Amino sugar and nucleotide sugar metabolism in Escherichia coli O85:H1
Subsystem of Escherichia_coli_O85:H1_strain_03-3638_SEED_model (emmamglass/reconstructor), a genome-scale metabolic model of Escherichia coli O85:H1. It holds 20 reactions and 21 genes.
The model file names no subsystems; reactions are grouped by the subsystem or pathway that their identifiers have in BiGG, VMH, KEGG or MetaCyc, so a group may be only a fragment of its pathway.

- Neu5Ac <-> Pyruvate + N-Acetyl-D-mannosamine in the cytosol_0. N Acetylneuraminate pyruvate lyase N acetyl D mannosamine forming (EC 2.7.1.59, 4.1.3.3, 4.2.1.66), encoded by fig|2848143.3.peg.3517 or fig|2848143.3.peg.3517.
- ATP + N-Acetyl-D-mannosamine <-> ADP + H+ + N-Acetylmannosamine 6-phosphate in the cytosol_0. ATP:N-acyl-D-mannosamine 6-phosphotransferase (EC 2.7.1.60), encoded by fig|2848143.3.peg.3520.
- N-Acetyl-D-glucosamine 6-phosphate <-> N-Acetylmannosamine 6-phosphate in the cytosol_0. N-Acetyl-D-glucosamine 6-phosphate 2-epimerase (EC 5.1.3.9), encoded by fig|2848143.3.peg.3519.
- ATP + L-Arabinose <-> ADP + H+ + beta-L-Arabinose 1-phosphate in the cytosol_0. ATP:L-arabinose 1-phosphotransferase (EC 2.7.1.46), encoded by fig|2848143.3.peg.2729.
- CDPparatose <-> CDPtyvelose in the cytosol_0. CDP-3,6-dideoxy-D-glucose 2-epimerase (EC 5.1.3.10), encoded by fig|2848143.3.peg.2861 or fig|2848143.3.peg.4742.
- N-Acetyl-D-glucosamine 6-phosphate <-> N-Acetyl-D-glucosamine1-phosphate in the cytosol_0. N-Acetyl-D-glucosamine 1-phosphate 1,6-phosphomutase (EC 5.4.2.3), encoded by fig|2848143.3.peg.2095.
- UTP + N-Acetyl-D-glucosamine1-phosphate <-> PPi + UDP-N-acetylglucosamine in the cytosol_0. UTP:N-acetyl-alpha-D-glucosamine-1-phosphate uridylyltransferase (EC 2.7.7.23), encoded by (fig|2848143.3.peg.2910 and fig|2848143.3.peg.2910) or fig|2848143.3.peg.3302.
- H2O + UDP-N-acetylglucosamine -> UDP + N-Acetyl-D-mannosamine in the cytosol_0. UDP-N-acetyl-D-glucosamine 2-epimerase (EC 3.2.1.183, 5.1.3.14), encoded by fig|2848143.3.peg.4742 or fig|2848143.3.peg.2861.
- UDP-N-acetylglucosamine <-> UDP-N-acetyl-D-galactosamine in the cytosol_0. UDP-N-acetyl-D-glucosamine 4-epimerase (EC 5.1.3.2, 5.1.3.7), encoded by fig|2848143.3.peg.1277.
- UDP-N-acetylglucosamine <-> UDP-N-acetyl-D-mannosamine in the cytosol_0. UDP-N-acetyl-D-glucosamine 2-epimerase (EC 5.1.3.14), encoded by fig|2848143.3.peg.4742 or fig|2848143.3.peg.2861.
- H2O + 2 NAD + UDP-N-acetyl-D-mannosamine <-> 2 NADH + 3 H+ + UDP-N-acetyl-D-mannosaminouronate in the cytosol_0. UDP-N-acetyl-D-mannosamine:NAD+ 1-oxidoreductase (EC 1.1.1.-, 1.1.1.336), encoded by fig|2848143.3.peg.2860.
- UDP-N-acetylglucosamine + Phosphoenolpyruvate <-> Phosphate + UDP-N-acetylglucosamine enolpyruvate in the cytosol_0. Phosphoenolpyruvate UDP N acetyl D glucosamine 1 carboxyvinyl transferase (EC 2.5.1.7), encoded by fig|2848143.3.peg.3546.
- NADP + UDP-MurNAc <-> NADPH + H+ + UDP-N-acetylglucosamine enolpyruvate in the cytosol_0. UDP-N-acetylmuramate:NADP+ oxidoreductase (EC 1.1.1.158, 1.3.1.98), encoded by fig|2848143.3.peg.2655.
- H2O + N-Acetyl-D-glucosamine 6-phosphate <-> Acetate + D-Glucosamine phosphate in the cytosol_0. N-Acetyl-D-glucosamine-6-phosphate amidohydrolase (EC 3.5.1.25), encoded by fig|2848143.3.peg.1366.
- H2O + D-Glucosamine phosphate -> NH3 + D-fructose-6-phosphate in the cytosol_0. D glucosamine 6 phosphate aminohydrolase ketol isomerizing (EC 3.5.99.6), encoded by fig|2848143.3.peg.1365.
- ATP + GLUM <-> ADP + H+ + D-Glucosamine phosphate in the cytosol_0. ATP D glucosamine 6 phosphotransferase (EC 2.7.1.1, 2.7.1.8), encoded by fig|2848143.3.peg.4614.
- D-Glucosamine1-phosphate <-> D-Glucosamine phosphate in the cytosol_0. D-Glucosamine 1-phosphate 1,6-phosphomutase (EC 5.4.2.10), encoded by fig|2848143.3.peg.3559.
- UDP-glucose <-> H2O + UDP-4-oxo-6-deoxy-D-glucose in the cytosol_0. UDP glucose 4 6 hydro lyase UDP 4 dehydro 6 deoxy D glucose forming (EC 4.2.1.76), encoded by fig|2848143.3.peg.2666 or fig|2848143.3.peg.436 or fig|2848143.3.peg.2173.
- Acetyl-CoA + D-Glucosamine1-phosphate -> CoA + H+ + N-Acetyl-D-glucosamine1-phosphate in the cytosol_0. Acetyl-CoA:D-glucosamine-1-phosphate N-acetyltransferase (EC 2.3.1.157), encoded by fig|2848143.3.peg.2910 and fig|2848143.3.peg.2910.
- ATP + D-Galacturonate <-> ADP + H+ + D-Galacturonate 1-phosphate in the cytosol_0. ATP:D-galacturonate 1-phosphotransferase (EC 2.7.1.44), encoded by fig|2848143.3.peg.4715.

Genes: fig|2848143.3.peg.3517, fig|2848143.3.peg.2729, fig|2848143.3.peg.4742, fig|2848143.3.peg.2861, fig|2848143.3.peg.1277, fig|2848143.3.peg.2095, fig|2848143.3.peg.1366, fig|2848143.3.peg.2860, fig|2848143.3.peg.3520, fig|2848143.3.peg.1365, fig|2848143.3.peg.2666, fig|2848143.3.peg.436, fig|2848143.3.peg.2173, fig|2848143.3.peg.4614, fig|2848143.3.peg.3519, fig|2848143.3.peg.2655, fig|2848143.3.peg.3546, fig|2848143.3.peg.2910, fig|2848143.3.peg.4715, fig|2848143.3.peg.3559, fig|2848143.3.peg.3302